One subsystem of Bradyrhizobium_japonicum_USDA_110_SEED_model (yw595/SEED), a genome-scale metabolic model of Bradyrhizobium diazoefficiens USDA 110: 8 reactions and 7 genes.

1. GTP 7,8-8,9-dihydrolase (pyrophosphate-forming), EC 3.5.4.25
   3 H2O + GTP -> PPi + Formate + H+ + 2,5-Diamino-6-(5'-phosphoribosylamino)-4-pyrimidineone  (cytosol)
   Genes: peg.2615

2. 2,5-Diamino-6-hydroxy-4-(5-phosphoribosylamino)-pyrimidine, EC 3.5.4.26
   H2O + H+ + 2,5-Diamino-6-(5'-phosphoribosylamino)-4-pyrimidineone -> NH3 + 5-Amino-6--5-phosphoribosylaminouracil  (cytosol)
   Genes: (peg.5031) or (peg.7199)

3. 5-amino-6-(5-phosphoribitylamino)uracil:NADP+ 1'-oxidoreductase, EC 1.1.1.193
   NADP + 5-Amino-6--5-phosphoribitylaminouracil <-> NADPH + H+ + 5-Amino-6--5-phosphoribosylaminouracil  (cytosol)
   Genes: peg.5031

4. 3,4-Dihydroxy-2-butanone 4-phosphate synthase, EC 4.1.99.12
   D-Ribulose5-phosphate -> Formate + H+ + 3-4-dihydroxy-2-butanone4-phosphate  (cytosol)
   Genes: peg.2615

5. 6,7-Dimethyl-8-(1-D-ribityl)lumazine:6,7-dimethyl-8-(1-D-ribityl), EC 2.5.1.78
   4--1-D-Ribitylamino-5-aminouracil + 3-4-dihydroxy-2-butanone4-phosphate <-> 2 H2O + Phosphate + H+ + 6-7-Dimethyl-8--1-D-ribityllumazine  (cytosol)
   Genes: (peg.5029) or (peg.7452)

6. 6,7-Dimethyl-8-(1-D-ribityl)lumazine:6,7-dimethyl-8-(1-D-ribityl), EC 2.5.1.9
   2 6-7-Dimethyl-8--1-D-ribityllumazine -> Riboflavin + 4--1-D-Ribitylamino-5-aminouracil  (cytosol)
   Genes: peg.5030

7. ATP:riboflavin 5'-phosphotransferase, EC 2.7.1.26
   ATP + Riboflavin <-> ADP + FMN  (cytosol)
   Genes: peg.7480

8. ATP:FMN adenylyltransferase, EC 2.7.7.2
   ATP + FMN -> PPi + FAD  (cytosol)
   Genes: peg.7480

Genes: peg.5030, peg.2615, peg.5029, peg.7452, peg.5031, peg.7480, peg.7199

Subsystem: Riboflavin, FMN and FAD metabolism